AGORA2 Escherichia coli 6 0172: Primary amine metabolism
Organism: Escherichia coli 6 0172
3 reactions and 4 genes.

1. Octopamine hydro-lyase (deaminating) (OPMNHL)
   p-Hydroxyphenylethanolamine <-> (4-hydroxyphenyl)acetaldehyde + Ammonium  (cytosol)
   Genes: BC30_RS10265 or WP_000174589.1

2. NADH:trimethylamine-N-oxide oxidoreductase, irreversible (FTMAORi)
   FAD + H2O + trimethylamine -> FADH2 + H+ + Trimethylamine N-oxide  (cytosol)
   Genes: BC30_RS18465 or BC30_RS12510

3. NADH:trimethylamine-N-oxide oxidorductase, irreversible (NTMAORi)
   2 H+ + NADH + Trimethylamine N-oxide -> H2O + NAD+ + trimethylamine  (cytosol)
   Genes: BC30_RS12510 or BC30_RS18465

Genes: BC30_RS18465, BC30_RS12510, BC30_RS10265, WP_000174589.1